Microbial metabolism in diverse environments - Chiloscyllium plagiosum (whitespotted bambooshark)
KEGG pathway cpla01120
Organism: Chiloscyllium plagiosum (whitespotted bambooshark) (Eukaryotes > Animals > other Vertebrates > Cartilaginous fishes)
Genes are placed on KEGG's reference pathway by orthology. The organism may not use every step.
Class: Pathway map

## Pentose phosphate pathway (Pentose phosphate cycle) (module M00004, complete in this genome)
1. beta-D-Glucose 6-phosphate <=> D-Glucono-1,5-lactone 6-phosphate. beta-D-Glucose 6-phosphate + NADP+ <=> D-Glucono-1,5-lactone 6-phosphate + NADPH + H+ (R02736, EC 1.1.1.363, 1.1.1.49). Catalysed by glucose-6-phosphate 1-dehydrogenase: g6pd (122546484). Alternatively: beta-D-Glucose 6-phosphate + NAD+ <=> D-Glucono-1,5-lactone 6-phosphate + NADH + H+ (R10907, EC 1.1.1.363). Catalysed by glucose-6-phosphate 1-dehydrogenase: g6pd.
2. D-Glucono-1,5-lactone 6-phosphate <=> 6-Phospho-D-gluconate. D-Glucono-1,5-lactone 6-phosphate + H2O <=> 6-Phospho-D-gluconate (R02035, EC 3.1.1.31). Catalysed by 6-phosphogluconolactonase: pgls (122552279).
3. 6-Phospho-D-gluconate <=> D-Ribulose 5-phosphate. 6-Phospho-D-gluconate + NADP+ <=> D-Ribulose 5-phosphate + CO2 + NADPH + H+ (R01528, EC 1.1.1.44). Catalysed by 6-phosphogluconate dehydrogenase: pgd (122540442). Alternatively: 6-Phospho-D-gluconate + NAD+ <=> D-Ribulose 5-phosphate + CO2 + NADH + H+ (R10221, EC 1.1.1.343). Catalysed by 6-phosphogluconate dehydrogenase: pgd.
4. D-Ribulose 5-phosphate <=> D-Xylulose 5-phosphate (R01529, EC 5.1.3.1). Catalysed by ribulose-phosphate 3-epimerase: rpe (122551469).
5. From the product of step 3: D-Ribulose 5-phosphate <=> D-Ribose 5-phosphate. D-Ribose 5-phosphate <=> D-Ribulose 5-phosphate (R01056, EC 5.3.1.6). Catalysed by ribose 5-phosphate isomerase A: 122550443, rpia (122554198).
6. D-Ribose 5-phosphate + D-Xylulose 5-phosphate <=> Sedoheptulose 7-phosphate + D-Glyceraldehyde 3-phosphate. Sedoheptulose 7-phosphate + D-Glyceraldehyde 3-phosphate <=> D-Ribose 5-phosphate + D-Xylulose 5-phosphate (R01641, EC 2.2.1.1). Catalysed by transketolase: 122558998.
7. Sedoheptulose 7-phosphate + D-Glyceraldehyde 3-phosphate <=> D-Erythrose 4-phosphate + D-Fructose 6-phosphate (R08575, EC 2.2.1.2). Catalysed by transaldolase: taldo1 (122557861).
8. D-Erythrose 4-phosphate + D-Xylulose 5-phosphate <=> D-Fructose 6-phosphate + D-Glyceraldehyde 3-phosphate. D-Fructose 6-phosphate + D-Glyceraldehyde 3-phosphate <=> D-Erythrose 4-phosphate + D-Xylulose 5-phosphate (R01067, EC 2.2.1.1). Catalysed by transketolase: 122558998.
9. D-Fructose 6-phosphate <=> alpha-D-Glucose 6-phosphate. alpha-D-Glucose 6-phosphate <=> D-Fructose 6-phosphate (R13199, EC 5.3.1.9). Catalysed by glucose-6-phosphate isomerase: gpib (122558199).
10. alpha-D-Glucose 6-phosphate <=> beta-D-Glucose 6-phosphate (R02739, EC 5.3.1.9). Catalysed by glucose-6-phosphate isomerase: gpib.

## Reductive pentose phosphate cycle (Calvin cycle) (module M00165, partly present)
1. CO2 + D-Ribulose 1,5-bisphosphate <=> 3-Phospho-D-glycerate. Reaction R00024. No gene is listed for this step.
2. 3-Phospho-D-glycerate <=> 3-Phospho-D-glyceroyl phosphate. ATP + 3-Phospho-D-glycerate <=> ADP + 3-Phospho-D-glyceroyl phosphate (R01512, EC 2.7.2.3). Catalysed by phosphoglycerate kinase: pgk1 (122557339).
3. 3-Phospho-D-glyceroyl phosphate <=> D-Glyceraldehyde 3-phosphate. Reaction R01061 or R01063. No gene is listed for this step.
4. D-Glyceraldehyde 3-phosphate <=> Glycerone phosphate. Reaction R01015. No gene is listed for this step.
5. D-Glyceraldehyde 3-phosphate + Glycerone phosphate <=> D-Fructose 1,6-bisphosphate. D-Fructose 1,6-bisphosphate <=> Glycerone phosphate + D-Glyceraldehyde 3-phosphate (R01068, EC 4.1.2.13). Catalysed by fructose-bisphosphate aldolase, class I: aldocb (122563882).
6. D-Fructose 1,6-bisphosphate <=> D-Fructose 6-phosphate. D-Fructose 1,6-bisphosphate + H2O <=> D-Fructose 6-phosphate + Orthophosphate (R00762, EC 3.1.3.11). Catalysed by fructose-1,6-bisphosphatase I: fbp1a (122561573), 122561580.
7. D-Fructose 6-phosphate + D-Glyceraldehyde 3-phosphate <=> D-Erythrose 4-phosphate + D-Xylulose 5-phosphate. Reaction R01067 (122558998), as in step 8 of module M00004.
8. D-Erythrose 4-phosphate + Glycerone phosphate <=> Sedoheptulose 1,7-bisphosphate. Sedoheptulose 1,7-bisphosphate <=> Glycerone phosphate + D-Erythrose 4-phosphate (R01829, EC 4.1.2.13). Catalysed by fructose-bisphosphate aldolase, class I: aldocb.
9. From the product of step 7: D-Erythrose 4-phosphate + D-Fructose 6-phosphate <=> Sedoheptulose 7-phosphate + D-Glyceraldehyde 3-phosphate. Reaction R08575 (taldo1), as in step 7 of module M00004.
10. From the product of step 8: Sedoheptulose 1,7-bisphosphate <=> Sedoheptulose 7-phosphate. Reaction R01845. No gene is listed for this step.
11. Sedoheptulose 7-phosphate + D-Glyceraldehyde 3-phosphate <=> D-Ribose 5-phosphate + D-Xylulose 5-phosphate. Reaction R01641 (122558998), as in step 6 of module M00004.
12. D-Ribose 5-phosphate <=> D-Ribulose 5-phosphate. Reaction R01056 (122550443, rpia), as in step 5 of module M00004.
13. From the product of step 11: D-Xylulose 5-phosphate <=> D-Ribulose 5-phosphate. Reaction R01529 (rpe), as in step 4 of module M00004.
14. D-Ribulose 5-phosphate <=> D-Ribulose 1,5-bisphosphate. Reaction R01523. No gene is listed for this step.

## Further reactions
- Acetyl-CoA <=> Malonyl-CoA. ATP + Acetyl-CoA + HCO3- <=> ADP + Orthophosphate + Malonyl-CoA (R00742, EC 6.4.1.2). Catalysed by acetyl-CoA carboxylase / biotin carboxylase 2: acacb (122562396); acetyl-CoA carboxylase / biotin carboxylase 1: acaca (122564020).
- 3-Hydroxypropionyl-CoA <=> Propenoyl-CoA. 3-Hydroxypropionyl-CoA <=> Propenoyl-CoA + H2O (R03045, EC 4.2.1.17). Catalysed by enoyl-CoA hydratase: echs1 (122541833); enoyl-CoA hydratase / long-chain 3-hydroxyacyl-CoA dehydrogenase: hadhaa (122540281).
- Propanoyl-CoA <=> (S)-Methylmalonyl-CoA. ATP + Propanoyl-CoA + HCO3- <=> ADP + Orthophosphate + (S)-Methylmalonyl-CoA (R01859, EC 6.4.1.3). Catalysed by propionyl-CoA carboxylase alpha subunit: pcca (122550493); propionyl-CoA carboxylase beta subunit: pccb (122555798).
- (S)-Methylmalonyl-CoA <=> (R)-Methylmalonyl-CoA. (R)-Methylmalonyl-CoA <=> (S)-Methylmalonyl-CoA (R02765, EC 5.1.99.1). Catalysed by methylmalonyl-CoA/ethylmalonyl-CoA epimerase: mcee (122562990).
- (R)-Methylmalonyl-CoA <=> Succinyl-CoA (R00833, EC 5.4.99.2). Catalysed by methylmalonyl-CoA mutase: mmut (122548688).
- Succinate <=> Fumarate. Quinone + Succinate <=> Hydroquinone + Fumarate (R02164, EC 1.3.5.1). Catalysed by succinate dehydrogenase (ubiquinone) flavoprotein subunit: sdha (122549321); succinate dehydrogenase (ubiquinone) iron-sulfur subunit: sdhb (122540256).
- Fumarate <=> (S)-Malate. (S)-Malate <=> Fumarate + H2O (R01082, EC 4.2.1.2). Catalysed by fumarate hydratase, class II: fh (122552702).
- Crotonoyl-CoA <=> (S)-3-Hydroxybutanoyl-CoA. (S)-3-Hydroxybutanoyl-CoA <=> Crotonoyl-CoA + H2O (R03026, EC 4.2.1.17). Catalysed by enoyl-CoA hydratase: echs1; enoyl-CoA hydratase / long-chain 3-hydroxyacyl-CoA dehydrogenase: hadhaa.
- (S)-3-Hydroxybutanoyl-CoA <=> Acetoacetyl-CoA. (S)-3-Hydroxybutanoyl-CoA + NAD+ <=> Acetoacetyl-CoA + NADH + H+ (R01975, EC 1.1.1.35). Catalysed by 3-hydroxyacyl-CoA dehydrogenase: hadh (122539468).
- Acetoacetyl-CoA <=> Acetyl-CoA. 2 Acetyl-CoA <=> CoA + Acetoacetyl-CoA (R00238, EC 2.3.1.9). Catalysed by acetyl-CoA C-acetyltransferase: acat1 (122550709), acat2 (122552932).
- Oxaloacetate <=> (S)-Malate. (S)-Malate + NAD+ <=> Oxaloacetate + NADH + H+ (R00342, EC 1.1.1.37). Catalysed by malate dehydrogenase: 122543869, 122553139; malate dehydrogenase: mdh2 (122564157).
- 2-Oxoglutarate <=> Isocitrate. Isocitrate + NADP+ <=> 2-Oxoglutarate + CO2 + NADPH + H+ (R00267, EC 1.1.1.42). Catalysed by isocitrate dehydrogenase: idh2 (122541068), idh1 (122551326), 122558882.
- Isocitrate <=> cis-Aconitate. Isocitrate <=> cis-Aconitate + H2O (R01900, EC 4.2.1.3). Catalysed by aconitate hydratase: aco2 (122542288), aco1 (122562977).
- cis-Aconitate <=> Citrate. Citrate <=> cis-Aconitate + H2O (R01325, EC 4.2.1.3). Catalysed by aconitate hydratase: aco2, aco1.
- Citrate <=> Acetyl-CoA. ATP + Citrate + CoA <=> ADP + Orthophosphate + Acetyl-CoA + Oxaloacetate (R00352, EC 2.3.3.8). Catalysed by ATP citrate (pro-S)-lyase: aclya (122539714).
- (2S)-Ethylmalonyl-CoA <=> (2R)-Ethylmalonyl-CoA (R09979, EC 5.1.99.1). Catalysed by methylmalonyl-CoA/ethylmalonyl-CoA epimerase: mcee.
- Oxaloacetate + Acetyl-CoA <=> Citrate. Citrate + CoA <=> Acetyl-CoA + H2O + Oxaloacetate (R00351, EC 2.3.3.1). Catalysed by citrate synthase: cs (122543266).
- Isocitrate <=> Oxalosuccinate. Isocitrate + NADP+ <=> Oxalosuccinate + NADPH + H+ (R01899, EC 1.1.1.42). Catalysed by isocitrate dehydrogenase: idh2, idh1, 122558882.
- Oxalosuccinate <=> 2-Oxoglutarate. Oxalosuccinate <=> 2-Oxoglutarate + CO2 (R00268, EC 1.1.1.42). Catalysed by isocitrate dehydrogenase: idh2, idh1, 122558882.
- 2-Oxoglutarate <=> L-Glutamate. L-Glutamate + NADP+ + H2O <=> 2-Oxoglutarate + Ammonia + NADPH + H+ (R00248, EC 1.4.1.3). Catalysed by glutamate dehydrogenase (NAD(P)+): 122541765.
- Glutaryl-CoA <=> Crotonoyl-CoA. Glutaryl-CoA + Electron-transferring flavoprotein <=> Crotonoyl-CoA + Reduced electron-transferring flavoprotein + CO2 (R02488, EC 1.3.8.6). Catalysed by glutaryl-CoA dehydrogenase: gcdhb (122552235).
- L-2-Aminoadipate <=> 2-Oxoadipate. L-2-Aminoadipate + 2-Oxoglutarate <=> 2-Oxoadipate + L-Glutamate (R01939, EC 2.6.1.39). Catalysed by kynurenine/2-aminoadipate aminotransferase: aadat (122556576).
- Glycine <=> L-Serine. 5,10-Methylenetetrahydrofolate + Glycine + H2O <=> Tetrahydrofolate + L-Serine (R00945, EC 2.1.2.1). Catalysed by glycine hydroxymethyltransferase: shmt1 (122560776).
- L-Serine <=> Hydroxypyruvate. L-Serine + Glyoxylate <=> Hydroxypyruvate + Glycine (R00588, EC 2.6.1.45). Catalysed by alanine-glyoxylate transaminase / serine-glyoxylate transaminase / serine-pyruvate transaminase: agxta (122555744).
- Hydroxypyruvate <=> D-Glycerate. D-Glycerate + NAD+ <=> Hydroxypyruvate + NADH + H+ (R01388, EC 1.1.1.81). Catalysed by glyoxylate/hydroxypyruvate reductase: 122564573, 122564583.
- D-Glycerate <=> 2-Phospho-D-glycerate. D-Glycerate + ATP <=> 2-Phospho-D-glycerate + ADP (R08572, EC 2.7.1.165). Catalysed by glycerate 2-kinase: glyctk (122558847).
- 2-Phospho-D-glycerate <=> Phosphoenolpyruvate. 2-Phospho-D-glycerate <=> Phosphoenolpyruvate + H2O (R00658, EC 4.2.1.11). Catalysed by enolase 1/2/3: eno1a (122540421), 122543410.
- 5-Carboxy-2-pentenoyl-CoA <=> (3S)-3-Hydroxyadipyl-CoA. 5-Carboxy-2-pentenoyl-CoA + H2O <=> (3S)-3-Hydroxyadipyl-CoA (R06942, EC 4.2.1.17). Catalysed by enoyl-CoA hydratase: echs1; enoyl-CoA hydratase / long-chain 3-hydroxyacyl-CoA dehydrogenase: hadhaa.
- (3S)-3-Hydroxyadipyl-CoA <=> 3-Oxoadipyl-CoA. (3S)-3-Hydroxyadipyl-CoA + NAD+ <=> 3-Oxoadipyl-CoA + NADH + H+ (R06941, EC 1.1.1.35). Catalysed by 3-hydroxyacyl-CoA dehydrogenase: hadh.
- Oxaloacetate <=> L-Aspartate. L-Aspartate + 2-Oxoglutarate <=> Oxaloacetate + L-Glutamate (R00355, EC 2.6.1.1). Catalysed by aspartate aminotransferase, cytoplasmic: 122543021, got1 (122561328); aspartate aminotransferase, mitochondrial: 122558594.
- Pyruvate <=> L-Alanine. L-Alanine + 2-Oxoglutarate <=> Pyruvate + L-Glutamate (R00258, EC 2.6.1.2). Catalysed by alanine transaminase: 122550354, gpt2 (122558391).
- Acetate <=> Acetyl-CoA. ATP + Acetate + CoA <=> AMP + Diphosphate + Acetyl-CoA (R00235, EC 6.2.1.1). Catalysed by acetyl-CoA synthetase: acss2l (122548876), acss1 (122553018), 122553388, acss2 (122560176).
- Formate + Tetrahydrofolate <=> 10-Formyltetrahydrofolate. Tetrahydrofolate + Formate + ATP <=> ADP + Orthophosphate + 10-Formyltetrahydrofolate (R00943, EC 6.3.4.3). Catalysed by methylenetetrahydrofolate dehydrogenase (NADP+) / methenyltetrahydrofolate cyclohydrolase / formyltetrahydrofolate synthetase: mthfd1b (122553329).
- 10-Formyltetrahydrofolate <=> 5,10-Methenyltetrahydrofolate. 5,10-Methenyltetrahydrofolate + H2O <=> 10-Formyltetrahydrofolate + H+ (R01655, EC 3.5.4.9). Catalysed by methylenetetrahydrofolate dehydrogenase (NADP+) / methenyltetrahydrofolate cyclohydrolase / formyltetrahydrofolate synthetase: mthfd1b.
- 5,10-Methenyltetrahydrofolate <=> 5,10-Methylenetetrahydrofolate. 5,10-Methylenetetrahydrofolate + NADP+ <=> 5,10-Methenyltetrahydrofolate + NADPH (R01220, EC 1.5.1.5). Catalysed by methylenetetrahydrofolate dehydrogenase (NADP+) / methenyltetrahydrofolate cyclohydrolase / formyltetrahydrofolate synthetase: mthfd1b.
- (2R)-3-Sulfolactate <=> 3-Sulfopyruvate. (2R)-3-Sulfolactate + NAD+ <=> 3-Sulfopyruvate + NADH + H+ (R07136, EC 1.1.1.37). Catalysed by malate dehydrogenase: 122543869, 122553139; malate dehydrogenase: mdh2.
- 3-Oxopropanoate <=> Acetyl-CoA. 3-Oxopropanoate + CoA + NAD+ <=> Acetyl-CoA + CO2 + NADH + H+ (R00705, EC 1.2.1.18, 1.2.1.27). Catalysed by malonate-semialdehyde dehydrogenase (acetylating) / methylmalonate-semialdehyde dehydrogenase: aldh6a1 (122548285).
- 3-Oxopropanoate <=> Acetyl-CoA. 3-Oxopropanoate + CoA + NADP+ <=> Acetyl-CoA + CO2 + NADPH + H+ (R00706, EC 1.2.1.18). Catalysed by malonate-semialdehyde dehydrogenase (acetylating) / methylmalonate-semialdehyde dehydrogenase: aldh6a1.
- Glycerone <=> Glycerone phosphate. ATP + Glycerone <=> ADP + Glycerone phosphate (R01011, EC 2.7.1.29). Catalysed by triose/dihydroxyacetone kinase / FAD-AMP lyase (cyclizing): tkfc (122557916).
- D-Fructose 6-phosphate <=> D-Fructose 1,6-bisphosphate. ATP + D-Fructose 6-phosphate <=> ADP + D-Fructose 1,6-bisphosphate (R00756, EC 2.7.1.11). Catalysed by 6-phosphofructokinase 1: pfkpb (122550092), 122551432.
- (S)-Malate <=> Pyruvate + CO2. (S)-Malate + NADP+ <=> Pyruvate + CO2 + NADPH + H+ (R00216, EC 1.1.1.40). Catalysed by malate dehydrogenase (oxaloacetate-decarboxylating)(NADP+): me1 (122547230), 122550600.
- Sulfate <=> Adenylyl sulfate. ATP + Sulfate <=> Diphosphate + Adenylyl sulfate (R00529, EC 2.7.7.4). Catalysed by 3'-phosphoadenosine 5'-phosphosulfate synthase: papss1 (122539261), papss2b (122561052).
- Adenylyl sulfate <=> 3'-Phosphoadenylyl sulfate. ATP + Adenylyl sulfate <=> ADP + 3'-Phosphoadenylyl sulfate (R00509, EC 2.7.1.25). Catalysed by 3'-phosphoadenosine 5'-phosphosulfate synthase: papss1, papss2b.
- Acetaldehyde <=> Acetate. Acetaldehyde + NAD+ + H2O <=> Acetate + NADH + H+ (R00710, EC 1.2.1.3). Catalysed by aldehyde dehydrogenase (NAD+): aldh16a1 (122542182), 122562400, 122563925, 122563929; aldehyde dehydrogenase family 9 member A1: 122554585; aldehyde dehydrogenase family 7 member A1: aldh7a1 (122560822).
- Glycolate <=> Glyoxylate. Glycolate + NADP+ <=> Glyoxylate + NADPH + H+ (R00465, EC 1.1.1.79). Catalysed by glyoxylate/hydroxypyruvate reductase: 122564573, 122564583.
- Glycolate <=> Glyoxylate. Glycolate + Oxygen <=> Glyoxylate + Hydrogen peroxide (R00475, EC 1.1.3.15). Catalysed by (S)-2-hydroxy-acid oxidase: hao1 (122553082), hao2 (122555201), 122557116.
- Succinate <=> Succinyl-CoA. ITP + Succinate + CoA <=> IDP + Orthophosphate + Succinyl-CoA (R00727, EC 6.2.1.4). Catalysed by succinyl-CoA synthetase alpha subunit: suclg1 (122554286); succinyl-CoA synthetase beta subunit: 122554937, 122557126, suclg2 (122559071).
- Fumarate + Acetoacetate <=> 4-Fumarylacetoacetate. Acetoacetate + Fumarate <=> 4-Fumarylacetoacetate + H2O (R01364, EC 3.7.1.2). Catalysed by fumarylacetoacetase: fah (122541093).
- Pyruvate <=> Phosphoenolpyruvate. ATP + Pyruvate <=> ADP + Phosphoenolpyruvate (R00200, EC 2.7.1.40). Catalysed by pyruvate kinase: pkma (122542473).
- Pyruvate <=> Acetyl-CoA. Pyruvate + CoA + NAD+ <=> Acetyl-CoA + CO2 + NADH + H+ (R00209, EC 1.2.1.104). Catalysed by pyruvate dehydrogenase E1 component subunit alpha: 122555000; pyruvate dehydrogenase E1 component subunit beta: pdhb (122559035); dihydrolipoyl dehydrogenase: dld (122563780); pyruvate dehydrogenase E2 component (dihydrolipoyllysine-residue acetyltransferase): dlat (122540657).
- Succinate semialdehyde <=> Succinate. Succinate semialdehyde + NAD+ + H2O <=> Succinate + NADH + H+ (R00713, EC 1.2.1.24). Catalysed by succinate-semialdehyde dehydrogenase: aldh5a1 (122564388).
- Oxaloacetate <=> Phosphoenolpyruvate. GTP + Oxaloacetate <=> GDP + Phosphoenolpyruvate + CO2 (R00431, EC 4.1.1.32). Catalysed by phosphoenolpyruvate carboxykinase (GTP): 122540559, 122540774.
- Oxaloacetate <=> Phosphoenolpyruvate. ITP + Oxaloacetate <=> IDP + Phosphoenolpyruvate + CO2 (R00726, EC 4.1.1.32). Catalysed by phosphoenolpyruvate carboxykinase (GTP): 122540559, 122540774.
- L-Glutamate <=> 2-Oxoglutarate. L-Glutamate + NAD+ + H2O <=> 2-Oxoglutarate + Ammonia + NADH + H+ (R00243, EC 1.4.1.3). Catalysed by glutamate dehydrogenase (NAD(P)+): 122541765.
- 2-Oxoglutarate <=> Succinyl-CoA. 2-Oxoglutarate + CoA + NAD+ <=> Succinyl-CoA + CO2 + NADH + H+ (R08549, EC 1.2.1.105). Catalysed by 2-oxoglutarate dehydrogenase E1 component: ogdhl (122541876), 122547926; dihydrolipoyl dehydrogenase: dld; 2-oxoglutarate dehydrogenase E2 component (dihydrolipoamide succinyltransferase): dlst (122553400).
- L-Glutamate <=> 4-Aminobutanoate. L-Glutamate <=> 4-Aminobutanoate + CO2 (R00261, EC 4.1.1.15). Catalysed by glutamate decarboxylase: gad2 (122550049), 122551587, gad3 (122564557).
- 4-Aminobutanoate <=> Succinate semialdehyde. 4-Aminobutanoate + 2-Oxoglutarate <=> Succinate semialdehyde + L-Glutamate (R01648, EC 2.6.1.19). Catalysed by 4-aminobutyrate aminotransferase / (S)-3-amino-2-methylpropionate transaminase: abat (122560679).
- L-Glutamate <=> L-Glutamyl-tRNA(Glu). tRNA(Glu) + L-Glutamate + ATP <=> L-Glutamyl-tRNA(Glu) + Diphosphate + AMP (R05578, EC 6.1.1.17). Catalysed by glutamyl-tRNA synthetase: ears2 (122560720); bifunctional glutamyl/prolyl-tRNA synthetase: eprs1 (122552809).
- 5-Aminolevulinate <=> Porphobilinogen. 2 5-Aminolevulinate <=> Porphobilinogen + 2 H2O (R00036, EC 4.2.1.24). Catalysed by porphobilinogen synthase: alad (122564707).
- Porphobilinogen <=> Hydroxymethylbilane. 4 Porphobilinogen + H2O <=> Hydroxymethylbilane + 4 Ammonia (R00084, EC 2.5.1.61). Catalysed by hydroxymethylbilane synthase: hmbsb (122541136).
- Hydroxymethylbilane <=> Uroporphyrinogen III. Hydroxymethylbilane <=> Uroporphyrinogen III + H2O (R03165, EC 4.2.1.75). Catalysed by uroporphyrinogen-III synthase: uros (122561146).
- Isocitrate <=> 2-Oxoglutarate. Isocitrate + NAD+ <=> 2-Oxoglutarate + CO2 + NADH + H+ (R00709, EC 1.1.1.41). Catalysed by isocitrate dehydrogenase (NAD+): idh3a (122542450), idh3g (122547735), idh3b (122549980).
- 3-Phospho-D-glycerate <=> 3-Phosphonooxypyruvate. 3-Phospho-D-glycerate + NAD+ <=> 3-Phosphonooxypyruvate + NADH + H+ (R01513, EC 1.1.1.95). Catalysed by D-3-phosphoglycerate dehydrogenase / 2-oxoglutarate reductase: phgdh (122551579).
- D-Ribose 5-phosphate <=> 5-Phospho-alpha-D-ribose 1-diphosphate. ATP + D-Ribose 5-phosphate <=> AMP + 5-Phospho-alpha-D-ribose 1-diphosphate (R01049, EC 2.7.6.1). Catalysed by ribose-phosphate pyrophosphokinase: 122547256, 122555490, prps1b (122557242).
- L-Pipecolate <=> (S)-2,3,4,5-Tetrahydropyridine-2-carboxylate. L-Pipecolate + Oxygen <=> (S)-2,3,4,5-Tetrahydropyridine-2-carboxylate + Hydrogen peroxide (R02204, EC 1.5.3.7). Catalysed by sarcosine oxidase / L-pipecolate oxidase: pipox (122564015).
- L-2-Aminoadipate 6-semialdehyde <=> L-2-Aminoadipate. L-2-Aminoadipate 6-semialdehyde + NAD+ + H2O <=> L-2-Aminoadipate + NADH + H+ (R03102, EC 1.2.1.31). Catalysed by aldehyde dehydrogenase family 7 member A1: aldh7a1.
- L-2-Aminoadipate 6-semialdehyde <=> L-2-Aminoadipate. L-2-Aminoadipate 6-semialdehyde + NADP+ + H2O <=> L-2-Aminoadipate + NADPH + H+ (R03103, EC 1.2.1.31). Catalysed by aldehyde dehydrogenase family 7 member A1: aldh7a1.
- L-Serine <=> 5,10-Methylenetetrahydromethanopterin. L-Serine + 5,6,7,8-Tetrahydromethanopterin <=> 5,10-Methylenetetrahydromethanopterin + Glycine + H2O (R09099, EC 2.1.2.1). Catalysed by glycine hydroxymethyltransferase: shmt1.
- 2-Phospho-D-glycerate <=> 3-Phospho-D-glycerate (R01518, EC 5.4.2.11). Catalysed by 2,3-bisphosphoglycerate-dependent phosphoglycerate mutase: 122545661, 122548262, 122561410; bisphosphoglycerate/phosphoglycerate mutase: bpgm (122561630).
- alpha-D-Glucose 6-phosphate <=> beta-D-Fructose 6-phosphate (R02740, EC 5.3.1.9). Catalysed by glucose-6-phosphate isomerase: gpib.
- Homogentisate <=> 4-Maleylacetoacetate. Homogentisate + Oxygen <=> 4-Maleylacetoacetate (R02519, EC 1.13.11.5). Catalysed by homogentisate 1,2-dioxygenase: hgd (122555218).
- 4-Maleylacetoacetate <=> 4-Fumarylacetoacetate (R03181, EC 5.2.1.2). Catalysed by maleylacetoacetate isomerase: gstz1 (122553323).
- 3-Fumarylpyruvate <=> Fumarate + Pyruvate. 3-Fumarylpyruvate + H2O <=> Fumarate + Pyruvate (R01085, EC 3.7.1.5). Catalysed by acylpyruvate hydrolase: fahd1 (122560560).
- Gentisate aldehyde <=> 2,5-Dihydroxybenzoate. 2,5-Dihydroxybenzoate + Hydrogen peroxide <=> Gentisate aldehyde + Oxygen + H2O (R02657, EC 1.2.3.1). Catalysed by aldehyde oxidase: 122551442.
- S-(Hydroxymethyl)glutathione <=> S-Formylglutathione. S-(Hydroxymethyl)glutathione + NAD+ <=> S-Formylglutathione + NADH + H+ (R06983, EC 1.1.1.284). Catalysed by S-(hydroxymethyl)glutathione dehydrogenase / alcohol dehydrogenase: 122539510.
- S-Formylglutathione <=> Formate. S-Formylglutathione + H2O <=> Formate + Glutathione (R00527, EC 3.1.2.12). Catalysed by S-formylglutathione hydrolase: esd (122554935).
- 5-Methyltetrahydrofolate <=> 5,10-Methylenetetrahydrofolate. 5-Methyltetrahydrofolate + NADP+ <=> 5,10-Methylenetetrahydrofolate + NADPH + H+ (R01224, EC 1.5.1.53). Catalysed by methylenetetrahydrofolate reductase (NADPH): mthfr (122540329).
- D-Gluconic acid <=> 6-Phospho-D-gluconate. ATP + D-Gluconic acid <=> ADP + 6-Phospho-D-gluconate (R01737, EC 2.7.1.12). Catalysed by gluconokinase: 122561256.
- Xanthine <=> Urate. Xanthine + NAD+ + H2O <=> Urate + NADH + H+ (R02103, EC 1.17.1.4). Catalysed by xanthine dehydrogenase/oxidase: xdh (122540106), 122559054.
- Urate <=> 5-Hydroxyisourate. Urate + Oxygen + H2O <=> 5-Hydroxyisourate + Hydrogen peroxide (R02106, EC 1.7.3.3). Catalysed by urate oxidase: uox (122554114).
- 5-Hydroxyisourate <=> 5-Hydroxy-2-oxo-4-ureido-2,5-dihydro-1H-imidazole-5-carboxylate. 5-Hydroxyisourate + H2O <=> 5-Hydroxy-2-oxo-4-ureido-2,5-dihydro-1H-imidazole-5-carboxylate (R06601, EC 3.5.2.17). Catalysed by 5-hydroxyisourate hydrolase: uraha (122558327).
- (S)-Allantoin <=> Allantoate. (S)-Allantoin + H2O <=> Allantoate (R02425, EC 3.5.2.5). Catalysed by allantoinase: zgc:103559 (122555741).
- Allantoate <=> (S)-Ureidoglycolate + Urea. Allantoate + H2O <=> (S)-Ureidoglycolate + Urea (R02422, EC 3.5.3.4). Catalysed by allantoicase: allc (122541631).
- Ammonia <=> L-Glutamine. ATP + L-Glutamate + Ammonia <=> ADP + Orthophosphate + L-Glutamine (R00253, EC 6.3.1.2). Catalysed by glutamine synthetase: 122554672, 122564775.
- 1,3,7-Trimethyluric acid <=> 3,6,8-Trimethylallantoin. 1,3,7-Trimethyluric acid + Oxygen + 2 H2O <=> 3,6,8-Trimethylallantoin + CO2 + Hydrogen peroxide (R07981, EC 1.7.3.3). Catalysed by urate oxidase: uox.
- 3'-Phosphoadenylyl sulfate <=> Adenylyl sulfate. 3'-Phosphoadenylyl sulfate + H2O <=> Adenylyl sulfate + Orthophosphate (R00508, EC 3.1.3.7). Catalysed by 3'(2'), 5'-bisphosphate nucleotidase: bpnt1 (122552808); Golgi-resident PAP phosphatase: bpnt2 (122560077).
- Sulfite <=> Sulfate. Sulfite + Oxygen + H2O <=> Sulfate + Hydrogen peroxide (R00533, EC 1.8.3.1). Catalysed by sulfite oxidase: suox (122543335).
- Hydrogen sulfide <=> S-Sulfanylglutathione. Hydrogen sulfide + Glutathione + Quinone <=> S-Sulfanylglutathione + Hydroquinone (R11929, EC 1.8.5.8). Catalysed by eukaryotic sulfide quinone oxidoreductase: sqor (122539572).
- S-Sulfanylglutathione <=> Sulfite. S-Sulfanylglutathione + Oxygen + H2O <=> Glutathione + Sulfite (R08678, EC 1.13.11.18). Catalysed by sulfur dioxygenase: 122545715, ethe1 (122546059).
- Thiosulfate <=> Sulfite. Thiosulfate + Cyanide ion <=> Sulfite + Thiocyanate (R01931, EC 2.8.1.1). Catalysed by thiosulfate/3-mercaptopyruvate sulfurtransferase: 122542258, 122542259, 122542260.
- Carbamoyl phosphate <=> Ammonia + CO2. 2 ATP + Ammonia + CO2 + H2O <=> 2 ADP + Orthophosphate + Carbamoyl phosphate (R00149, EC 6.3.4.16). Catalysed by carbamoyl-phosphate synthase (ammonia): cps1 (122551475).
- D-Glucose 1-phosphate <=> UDP-glucose. UTP + D-Glucose 1-phosphate <=> Diphosphate + UDP-glucose (R00289, EC 2.7.7.9). Catalysed by UTP--glucose-1-phosphate uridylyltransferase: ugp2b (122553138).
- UDP-glucose <=> UDP-glucuronate. UDP-glucose + H2O + 2 NAD+ <=> UDP-glucuronate + 2 NADH + 2 H+ (R00286, EC 1.1.1.22). Catalysed by UDPglucose 6-dehydrogenase: ugdh (122551159), 122556434.
- O-Phospho-L-serine <=> L-Serine. O-Phospho-L-serine + H2O <=> L-Serine + Orthophosphate (R00582, EC 3.1.3.3). Catalysed by phosphoserine phosphatase: psph (122564088).
- Ethanol <=> Acetaldehyde. Ethanol + NADP+ <=> Acetaldehyde + NADPH + H+ (R00746, EC 1.1.1.2). Catalysed by alcohol dehydrogenase (NADP+): akr1a1a (122548885), akr1a1b (122554306).
- Ethanol <=> Acetaldehyde. Ethanol + NAD+ <=> Acetaldehyde + NADH + H+ (R00754, EC 1.1.1.1). Catalysed by S-(hydroxymethyl)glutathione dehydrogenase / alcohol dehydrogenase: 122539510.
- D-Fructose <=> D-Fructose 1-phosphate. ATP + D-Fructose <=> ADP + D-Fructose 1-phosphate (R00866, EC 2.7.1.3). Catalysed by ketohexokinase: khk (122548291).
- D-Fructose 1-phosphate <=> Glycerone phosphate. D-Fructose 1-phosphate <=> Glycerone phosphate + D-Glyceraldehyde (R02568, EC 4.1.2.13). Catalysed by fructose-bisphosphate aldolase, class I: aldocb.
- alpha-D-Glucose <=> beta-D-Glucose (R01602, EC 5.1.3.3). Catalysed by aldose 1-epimerase: galm (122553007).
- D-Glucono-1,5-lactone <=> D-Gluconic acid. D-Glucono-1,5-lactone + H2O <=> D-Gluconic acid (R01519, EC 3.1.1.17). Catalysed by gluconolactonase: 122550899, 122550900.
- beta-D-Glucose <=> beta-D-Glucose 6-phosphate. ATP + beta-D-Glucose <=> ADP + beta-D-Glucose 6-phosphate (R01600, EC 2.7.1.1, 2.7.1.2). Catalysed by hexokinase: 122542992, hk1 (122544107), 122544108, 122556769; glucokinase: gck (122543099).
- beta-D-Glucose <=> beta-D-Glucose 6-phosphate. beta-D-Glucose + ADP <=> beta-D-Glucose 6-phosphate + AMP (R09086, EC 2.7.1.147). Catalysed by ADP-dependent glucokinase: adpgk2 (122552691).
- alpha-D-Glucose <=> alpha-D-Glucose 6-phosphate. ATP + alpha-D-Glucose <=> ADP + alpha-D-Glucose 6-phosphate (R01786, EC 2.7.1.1, 2.7.1.2). Catalysed by hexokinase: 122542992, hk1, 122544108, 122556769; glucokinase: gck.
- alpha-D-Glucose <=> alpha-D-Glucose 6-phosphate. alpha-D-Glucose + ADP <=> alpha-D-Glucose 6-phosphate + AMP (R09085, EC 2.7.1.147). Catalysed by ADP-dependent glucokinase: adpgk2.
- D-Glucose 1-phosphate <=> alpha-D-Glucose 6-phosphate (R00959, EC 5.4.2.2). Catalysed by phosphoglucomutase: pgm1 (122554434); phosphoglucomutase / phosphopentomutase: pgm2 (122551383).
- Butanoyl-CoA <=> Crotonoyl-CoA. Butanoyl-CoA + FAD <=> FADH2 + Crotonoyl-CoA (R01175, EC 1.3.8.1). Catalysed by butyryl-CoA dehydrogenase: acads (122562770).
- Benzoyl phosphate <=> Benzoate. Benzoyl phosphate + H2O <=> Benzoate + Orthophosphate (R01421, EC 3.6.1.7). Catalysed by acylphosphatase: 122543853, acyp2 (122552868), acyp1 (122562604).
- D-Glucuronate <=> D-Glucuronate 1-phosphate. ATP + D-Glucuronate <=> ADP + D-Glucuronate 1-phosphate (R01476, EC 2.7.1.43). Catalysed by glucuronokinase: gkup (122540601).
- Pyridoxal <=> 4-Pyridoxate. Pyridoxal + Oxygen + H2O <=> 4-Pyridoxate + Hydrogen peroxide (R01709, EC 1.2.3.1). Catalysed by aldehyde oxidase: 122551442.
- Pyridoxamine <=> Pyridoxal. Pyridoxamine + H2O + Oxygen <=> Pyridoxal + Ammonia + Hydrogen peroxide (R01710, EC 1.4.3.5). Catalysed by pyridoxamine 5'-phosphate oxidase: pnpo (122539725).
- Pyridoxine <=> Pyridoxal. Pyridoxine + Oxygen <=> Pyridoxal + Hydrogen peroxide (R01711, EC 1.4.3.5). Catalysed by pyridoxamine 5'-phosphate oxidase: pnpo.
- L-Threonine <=> Glycine. L-Threonine <=> Glycine + Acetaldehyde (R00751, EC 4.1.2.48). Catalysed by threonine aldolase: tha1 (122562219).
- (S)-Lactate <=> Pyruvate. (S)-Lactate + NAD+ <=> Pyruvate + NADH + H+ (R00703, EC 1.1.1.27). Catalysed by L-lactate dehydrogenase: 122557617, ldha (122557897), ldhba (122561594).
- epsilon-Caprolactone <=> 6-Hydroxyhexanoic acid. epsilon-Caprolactone + H2O <=> 6-Hydroxyhexanoic acid (R03751, EC 3.1.1.17). Catalysed by gluconolactonase: 122550899, 122550900.
- 6-Hydroxyhexanoic acid <=> Adipate semialdehyde. 6-Hydroxyhexanoic acid + NADP+ <=> Adipate semialdehyde + NADPH + H+ (R05231, EC 1.1.1.2). Catalysed by alcohol dehydrogenase (NADP+): akr1a1a, akr1a1b.
- 3-Hydroxy-3-(4-methylpent-3-en-1-yl)glutaryl-CoA <=> 7-Methyl-3-oxo-6-octenoyl-CoA. 3-Hydroxy-3-(4-methylpent-3-en-1-yl)glutaryl-CoA <=> 7-Methyl-3-oxo-6-octenoyl-CoA + Acetate (R08090, EC 4.1.3.4). Catalysed by hydroxymethylglutaryl-CoA lyase: hmgcll1 (122542040), hmgcl (122563693).
- 3-Hydroxy-5-methylhex-4-enoyl-CoA <=> 5-Methyl-3-oxo-4-hexenoyl-CoA. 3-Hydroxy-5-methylhex-4-enoyl-CoA + NAD+ <=> 5-Methyl-3-oxo-4-hexenoyl-CoA + NADH + H+ (R08094, EC 1.1.1.35). Catalysed by 3-hydroxyacyl-CoA dehydrogenase: hadh.
- O-Phospho-L-serine <=> 3-Phosphonooxypyruvate. O-Phospho-L-serine + 2-Oxoglutarate <=> 3-Phosphonooxypyruvate + L-Glutamate (R04173, EC 2.6.1.52). Catalysed by phosphoserine aminotransferase: psat1 (122561147).
- Chloroacetaldehyde <=> Chloroacetic acid. Chloroacetaldehyde + NAD+ + H2O <=> Chloroacetic acid + NADH + H+ (R05286, EC 1.2.1.3). Catalysed by aldehyde dehydrogenase (NAD+): aldh16a1, 122562400, 122563925, 122563929.
- trans-3-Chloro-2-propene-1-ol <=> trans-3-Chloroallyl aldehyde. trans-3-Chloro-2-propene-1-ol + NAD+ <=> trans-3-Chloroallyl aldehyde + NADH + H+ (R05233, EC 1.1.1.1). Catalysed by S-(hydroxymethyl)glutathione dehydrogenase / alcohol dehydrogenase: 122539510.
- trans-3-Chloroallyl aldehyde <=> trans-3-Chloroacrylic acid. trans-3-Chloroallyl aldehyde + H2O <=> trans-3-Chloroacrylic acid + 2 H+ (R05237, EC 1.2.1.3). Catalysed by aldehyde dehydrogenase (NAD+): aldh16a1, 122562400, 122563925, 122563929.
- cis-3-Chloro-2-propene-1-ol <=> cis-3-Chloroallyl aldehyde. cis-3-Chloro-2-propene-1-ol + NAD+ <=> cis-3-Chloroallyl aldehyde + NADH + H+ (R05234, EC 1.1.1.1). Catalysed by S-(hydroxymethyl)glutathione dehydrogenase / alcohol dehydrogenase: 122539510.
- cis-3-Chloroallyl aldehyde <=> cis-3-Chloroacrylic acid. cis-3-Chloroallyl aldehyde + H2O <=> cis-3-Chloroacrylic acid + 2 H+ (R05238, EC 1.2.1.3). Catalysed by aldehyde dehydrogenase (NAD+): aldh16a1, 122562400, 122563925, 122563929.
- 1-Hydroxymethylnaphthalene <=> 1-Naphthaldehyde. 1-Hydroxymethylnaphthalene + NAD+ <=> 1-Naphthaldehyde + NADH + H+ (R06917, EC 1.1.1.1). Catalysed by S-(hydroxymethyl)glutathione dehydrogenase / alcohol dehydrogenase: 122539510.
- (2-Naphthyl)methanol <=> 2-Naphthaldehyde. (2-Naphthyl)methanol + NAD+ <=> 2-Naphthaldehyde + NADH + H+ (R06927, EC 1.1.1.1). Catalysed by S-(hydroxymethyl)glutathione dehydrogenase / alcohol dehydrogenase: 122539510.
- 2,4-Diamino-6-nitrotoluene <=> 4-Acetamido-2-amino-6-nitrotoluene. 2,4-Diamino-6-nitrotoluene + Acetyl-CoA <=> 4-Acetamido-2-amino-6-nitrotoluene + CoA (R08036, EC 2.3.1.5). Catalysed by arylamine N-acetyltransferase: 122545466.
- Citronellyl-CoA <=> Geranoyl-CoA. Citronellyl-CoA + Acceptor <=> Geranoyl-CoA + Reduced acceptor (R08089, EC 1.3.99.-). Catalysed by citronellyl-CoA dehydrogenase: zgc:85777 (122549835).

## Other genes on the map
- amacr (122542862): alpha-methylacyl-CoA racemase [K01796; EC 5.1.99.4]
- fuom (122541725): LOW QUALITY PROTEIN: fucose mutarotase [K02431; EC 5.1.3.29]
- pdhx (122557970): dihydrolipoamide dehydrogenase-binding protein of pyruvate dehydrogenase complex [K13997]

## Modules complete in this genome
- Pentose phosphate pathway (Pentose phosphate cycle) (M00004)
- Pentose phosphate pathway, oxidative phase, glucose-6P => ribulose-5P (M00006)
- Pentose phosphate pathway, non-oxidative phase, fructose-6P => ribose-5P (M00007)
